Transport, ER membrane to vacuolar membrane in Yarrowia lipolytica
Subsystem of Genome-scale model of Yarrowia lipolytica W29 (yhong075-sketch/iyali26_gem), a genome-scale metabolic model of Yarrowia lipolytica. It holds 7 reactions.

reaction | equation | compartment | EC | gene rule | PMID
phosphatidate transport, ER membrane-vacuolar membrane | phosphatidate [endosomal membrane] <-> phosphatidate [vacuolar membrane] | several | - | - | -
1-phosphatidyl-1D-myo-inositol transport, ER membrane-vacuolar membrane | 1-phosphatidyl-1D-myo-inositol [endosomal membrane] <-> 1-phosphatidyl-1D-myo-inositol [vacuolar membrane] | several | - | - | -
phosphatidyl-L-serine transport, ER membrane-vacuolar membrane | phosphatidyl-L-serine [endosomal membrane] <-> phosphatidyl-L-serine [vacuolar membrane] | several | - | - | -
phosphatidylethanolamine transport, vacuolar membrane-ER membrane | phosphatidylethanolamine [vacuolar membrane] <-> phosphatidylethanolamine [endosomal membrane] | several | - | - | -
1-phosphatidyl-1D-myo-inositol 3-phosphate transport, vacuolar membrane-ER membrane | 1-phosphatidyl-1D-myo-inositol 3-phosphate [vacuolar membrane] <-> 1-phosphatidyl-1D-myo-inositol 3-phosphate [endosomal membrane] | several | - | - | -
1-phosphatidyl-1D-myo-inositol 3-phosphate transport, vacuolar membrane-Golgi membrane | 1-phosphatidyl-1D-myo-inositol 3-phosphate [vacuolar membrane] <-> 1-phosphatidyl-1D-myo-inositol 3-phosphate [Golgi membrane] | several | - | - | -
1-phosphatidyl-1D-myo-inositol 3,5-bisphosphate transport, vacuolar membrane-cell envelope | 1-phosphatidyl-1D-myo-inositol 3,5-bisphosphate [vacuolar membrane] <-> 1-phosphatidyl-1D-myo-inositol 3,5-bisphosphate [endosome] | several | - | - | -